One subsystem of 1431450.3 (emmamglass/PATHGENN), a genome-scale metabolic model of Helicobacter pylori PMSS1: 3 reactions and 2 genes.
The model file names no subsystems; reactions are grouped by the subsystem or pathway that their identifiers have in BiGG, VMH, KEGG or MetaCyc, so a group may be only a fragment of its pathway.
The model names genes by KEGG entries, such as hmr:Hipma_0927. These are probably homologs, not this organism's own genes.

1. R07385, EC 3.1.4.4
   Plasmenylethanolamine + H2O ⇌ Aminoethanol + 2-Acyl-1-(1-alkenyl)-sn-glycero-3-phosphate + H+  (cytosol)
   Genes: hmr:Hipma_0927

2. Plasmanylcholine 2-acylhydrolase, EC 3.1.1.4
   1-Radyl-2-acyl-sn-glycero-3-phosphocholine + H2O ⇌ 1-Alkyl-sn-glycero-3-phosphocholine + Carboxylic acid + H+  (cytosol)
   Genes: hpyb:HPOKI102_04520

3. Plasmenylethanolamine 2-acylhydrolase, EC 3.1.1.4
   H2O + Plasmenylethanolamine ⇌ 1-Alkenylglycerophosphoethanolamine + Carboxylic acid + H+  (cytosol)
   Genes: hpyb:HPOKI102_04520

Genes: hmr:Hipma_0927, hpyb:HPOKI102_04520

Subsystem: Ether lipid metabolism